# 2-Acyl-sn-glycero-3-phosphoglycerol (N-C16:1) metabolism (SMP0692022)

Organism: Aquifex aeolicus
Category: Metabolite Pathway / Metabolic
Propagated by homology from SMP0653539

## Description
The metabolism of 1-Acyl-sn-glycero-3-phosphoethanolamine compounds represents a tightly coordinated sequence of biosynthetic and degradative processes that connect lipid metabolism with central carbon pathways such as glycolysis. The pathway typically begins with the formation of glycerol 3-phosphate, generated through the NADPH-dependent reduction of dihydroxyacetone phosphate (DHAP) by glycerol-3-phosphate dehydrogenase, linking the lipid pathway to glycolytic intermediates. This glycerol 3-phosphate then serves as a foundational scaffold for phospholipid biosynthesis. In the first acylation step, glycerol-3-phosphate acyltransferase transfers an acyl group from a corresponding acyl-CoA (such as lauroyl-, myristoyl-, or palmitoyl-CoA) to the sn-1 position, producing a lysophosphatidic acid (LysoPA) species. A second acyl chain, typically unsaturated, is added at the sn-2 position by 1-acylglycerol-3-phosphate O-acyltransferase, forming a fully acylated phosphatidic acid (PA). This PA is then activated by CDP-diglyceride synthetase using cytidine triphosphate (CTP) to yield CDP-diacylglycerol (CDP-DG), a key intermediate in the biosynthesis of phospholipids. Through the action of phosphatidylserine synthase, L-serine is incorporated to form phosphatidylserine (PS), which is subsequently decarboxylated by phosphatidylserine decarboxylase to produce phosphatidylethanolamine (PE). This PE can then undergo N-acylation of its ethanolamine headgroup, catalyzed by phospholipase A1, which transfers an additional acyl group (often saturated) from an acyl-CoA to form 1-Acyl-sn-glycero-3-phosphoethanolamine (N-acyl-PE). At this point, the N-acyl-PE molecule may function as a membrane-associated signaling or structural lipid. However, it can also be routed back into central metabolism. Glycerophosphoryl diester phosphodiesterase hydrolyzes the compound to yield 1-acyl-sn-glycerol 3-phosphate, ethanolamine, and a proton. The liberated ethanolamine is further catabolized by ethanolamine ammonia-lyase, which converts it into acetaldehyde and ammonia. Acetaldehyde is then oxidized by acetaldehyde dehydrogenase in the presence of NAD⁺ and Coenzyme A to form acetyl-CoA, a core metabolic intermediate that feeds directly into the TCA cycle or glycolysis via the acetyl-CoA.